AGORA2 Escherichia coli KTE144: Exchange/demand reaction
Organism: Escherichia coli KTE144
585 reactions and 113 genes.

reaction | equation | compartment | EC | gene rule | PMID
Demand for ATP, Cytosolic | ATP + Water → ADP + proton + hydrogenphosphate | cytosol | - | - | -
DNA replication | → DNA replication | cytosol | - | A1YY_RS19885 and unknown gene and (WP_000126640.1 or A1YY_RS02800) and A1YY_RS03415 and unknown gene and (WP_000072067.1 or A1YY_RS04525) and A1YY_RS11255 and A1YY_RS00335 and A1YY_RS07990 and (A1YY_RS07755 or WP_000918827.1 or WP_000761841.1) and A1YY_RS04515 and unknown gene and A1YY_RS07925 and A1YY_RS20950 and (A1YY_RS16890 or WP_001295576.1) and unknown gene and A1YY_RS04010 and (WP_000059111.1 or A1YY_RS04510) and unknown gene and (A1YY_RS12080 or WP_001281251.1) and unknown gene and A1YY_RS17685 and unknown gene | -
Protein biosynthesis | → Protein biosynthesis | cytosol | - | A1YY_RS14635 and A1YY_RS06615 and A1YY_RS01100 and A1YY_RS06285 and A1YY_RS06650 and A1YY_RS03195 and A1YY_RS10045 and A1YY_RS06670 and A1YY_RS06675 and A1YY_RS06645 and A1YY_RS06625 and A1YY_RS02090 and A1YY_RS07305 and A1YY_RS00315 and A1YY_RS17735 and A1YY_RS06575 and A1YY_RS18660 and A1YY_RS13830 and A1YY_RS04890 and A1YY_RS06610 and A1YY_RS06635 and A1YY_RS06640 and A1YY_RS06630 and A1YY_RS07200 and A1YY_RS11310 and A1YY_RS07010 and A1YY_RS07760 and A1YY_RS07195 and A1YY_RS04895 and A1YY_RS06590 and A1YY_RS06605 and (A1YY_RS06685 or A1YY_RS21830) and A1YY_RS14625 and A1YY_RS06580 and A1YY_RS14615 and A1YY_RS06595 and A1YY_RS06585 and A1YY_RS02100 and A1YY_RS05310 and A1YY_RS06655 and A1YY_RS06600 and A1YY_RS14620 and A1YY_RS06695 and (A1YY_RS02470 or A1YY_RS08760) and A1YY_RS06620 and A1YY_RS06475 and A1YY_RS06665 and A1YY_RS00410 and A1YY_RS06690 and A1YY_RS06660 and unknown gene and A1YY_RS06700 and A1YY_RS10525 and (WP_001600558.1 or A1YY_RS06745) and A1YY_RS03200 and A1YY_RS12655 and A1YY_RS01820 and A1YY_RS06710 and A1YY_RS15015 and A1YY_RS07005 and unknown gene and A1YY_RS03190 and A1YY_RS10060 and A1YY_RS02085 and A1YY_RS09735 and A1YY_RS05305 and A1YY_RS01110 and unknown gene and A1YY_RS04505 and A1YY_RS20650 and A1YY_RS18480 and A1YY_RS14630 and (A1YY_RS21825 or A1YY_RS03410) and A1YY_RS19875 and A1YY_RS13880 and A1YY_RS06470 and unknown gene | -
RNA transcription | → RNA transcription | cytosol | - | unknown gene and A1YY_RS10260 and unknown genes and A1YY_RS03180 and (WP_000239730.1 or A1YY_RS04500) and (WP_001031055.1 or A1YY_RS07285) and A1YY_RS06705 and A1YY_RS11615 and A1YY_RS07805 and A1YY_RS10055 and (A1YY_RS07750 or WP_000437371.1) and A1YY_RS03185 | -
Boundary reactions, cytosol, leaves the system: 4-Hydroxy-benzyl alcohol; 5-deoxyribose; 5-Methylthio-D-ribose; S-Adenosyl-4-methylthio-2-oxobutanoate; glycolaldehyde; Hydroquinone; Sodium; Biotin; 5-Deoxyadenosine; glycine betaine; KDO(2)-lipid IV(A) with laurate; [ThiS protein].
Boundary reactions, cytosol, both ways: 4,5-dihydroxy-2,3-pentanedione; Produced biomass; 5,6-Dimethylbenzimidazole; Sulfur; Thiocarboxy-[ThiS protein].
Boundary reactions, extracellular space, both ways: 1,5-Diaminopentane; 1-hydroxy S-ibuprofen; 1-hydroxy S-ibuprofen-glucuronide; 1-OH-midazolam-glucuronide; 1-OH-midazolam; 2-Dehydro-3-deoxy-D-gluconate; 2-Demethylmenaquinone 8; 2-hydroxy-atorvastatin-acid / ortho-hydroxy-atorvastatin acid; 2-hydroxy-atorvastatin-acyl-glucuronide; 2-hydroxy-atorvastatin-lactone / ortho-hydroxy-atorvastatin lactone; 2-hydroxy-atorvastatin-lactone-glucuronide; 2-hydroxy-S-ibuprofen; 2-hydroxy S-ibuprofen-glucuronide; 2-Oxobutanoate; 2-Hydroxycarbamazepine; 2-Hydroxy Carbamazepine Glucuronide; 2-Hydroxymetronidazole; 2-Hydroxymetronidazole Glucuronide; (3,4-dihydroxyphenyl)acetate; L-dopa; 3-hydroxy S-ibuprofen; 3-hydroxy S-ibuprofen-glucuronide; 3-Hydroxyphenylacetate; 3-methoxy-acetaminophen; 3-Hydroxycarbamazepine; 3-Hydroxy Carbamazepine Glucuronide; 3-Hydroxydesloratadine; 3-Hydroxydesloratadine Glucuronide; 3-Hydroxy N-Desethylamiodarone (3-Hydroxy_MDEA) (M8); 3-Hydroxy N-Desethylamiodarone Glucuronide (3-Hydroxy_MDEA_Glc) (M15); 3-Hydroxymorphinan; 3-Hydroxymorphinan O-Glucuronide; 4-Aminobutanoate; 4-Aminobenzoate; 4-Dehydroxytempol; 4-Dehydroxytempol 1-O-Glucuronide; 4-OH-midazolam-glucuronide; (4-hydroxyphenyl)acetaldehyde; 4-Hydroxydiclofenac; 4-Hydroxydiclofenac Glucuronide; 4-Hydroxybenzyl Ketoprofen; 4-Hydroxybenzyl Ketoprofen Glucuronide; 4-Hydroxy Levamisole (M1); 4-Hydroxy Levamisole Glucuronide; 4-Hydroxymethamphetamine; 4-Hydroxymethamphetamine Glucuronide; 4-Hydroxypropanolol; 4-Hydroxypropranolol Glucuronide; 4-Hydroxytriazolam; 4-Hydroxy Triazolam Glucuronide; 4-Hydroxyvoriconazole; 4-Hydroxyvoriconazole Glucuronide; 4-OH-midazolam; 5-Aminosalicylic Acid (Mesalamine); 5-Fluorouracil; 5-Methyltetrahydrofolate; 5-Hydroxy-Sulfapyridine; 5-Hydroxy-Sulfapyridine-O-Glucuronide; 5-hydroxy-fluvastatin; 5-hydroxy-fluvastatin-glucuronide; 6-beta-OH-gliclazide; 6-beta-OH-gliclazide-glucuronide; 6-hydroxy-fluvastatin; 6-hydroxy-fluvastatin-glucuronide; 7-Aminoclonazepam; 7-beta-OH-gliclazide; 7-beta-OH-gliclazide-glucuronide; 7-Dehydrochenodeoxycholate; 3alpha,12alpha-Dihydroxy-7-oxo-5beta-cholanate; 7-hydroxy-Efavirenz; 7-hydroxy-Efavirenz Glucuronide; 8,14-Dihydroxyefavirenz; 8,14-Dihydroxyefavirenz Glucuronide; 8-hydroxy-Efavirenz; 8-hydroxy-Efavirenz Glucuronide; chenodeoxycholate; L-cysteate(1-); N-Hydroxylated Phenacetin; N-Hydroxylated Phenacetin Glucuronide; R-6-Hydroxywarfarin; R-6-Hydroxywarfarin Glucuronate; R-7-Hydroxywarfarin; R-7-Hydroxy Warfarin Glucuronate; R-8-Hydroxywarfarin; R-8-Hydroxywarfarin Glucuronate; S-4-Hydroxywarfarin; S-4-Hydroxywarfarin Glucuronate; S-6-Hydroxywarfarin; S-6-Hydroxywarfarin Glucuronate; Acetate; N-Acetyl-5-Aminosalicylic Acid; Acetyl 4-Aminobenzoylglycine; Acetyl 4-Aminobenzoylglycine Glucuronide; Acetoacetate; Acetaldehyde; N-acetyl-D-glucosamine; N-Acetylisoniazid; acetaminophen/ paracetamol; Acetaminophen Glucuronide; Acetaminophen glucuronide; Adenosine; Adenosylcobalamin; 2-Oxoglutarate; D-alanine; L-alanine; L-alanyl-L-aspartate; L-alanyl-L-glutamine; L-alanyl-L-glutamate; L-alanylglycine; L-alanyl-L-histidine; L-alanyl-L-leucine; L-alanyl-L-threonine; Allantoin; 4-Hydroxyalprazolam; 4-Hydroxyalprazolam Glucuronide; Alpha-Hydroxyalprazolam; Alpha-Hydroxyalprazolam Glucuronide; Desmethylalfentanil (AM14); Desmethylalfentanil Glucuronide (AM14 Glucuronide); AM1c (cyclosporine); AM1c-glucuronide (cyclosporine); N-(4-Hydroxyphenyl)Propanamide (AM5); N-(4-Hydroxyphenyl)Propanamide Glucuronide (AM5 Glucuronide); Desmethylnoralfentanil (AM6); Desmethylnoralfentanil Glucuronide (AM6 Glucuronide); Amiodarone; Carboxylamiodarone (M12); Carboxylamiodarone Glucuronide (M19); Amiodarone Glucuronide (M16); 4-Aminobenzoylglycine; 4-Aminobenzoylglycine Glucuronide; Oxidation Product Of M3 M6; Amantadine M6 Glucuronide; 7-Amino Nitrozepam; L-arabinose; Arbutin; L-arginine; L-asparagine; arsenite; arsenate; L-aspartate; atorvastatin-acid; atorvastatin-acyl-glucuronide / G2; atorvastatin-ether-glucuronide -G1; atorvastatin-lactone; atorvastatin-lactone-ether-glucuronide / G3; (Bis-(P-Hydroxyphenyl)-Pyridyl-2-Methane; Bis-(P-Hydroxy-Phenyl)-Pyridyl-2-Methane Glucuronide; BILR 355; BILR M10.
Boundary reactions, extracellular space, both ways: BILR M12; BILR M14; BILR M15; BILR M16; BILR M7; Bosentan; Bosentan Glucuronide; Biotin; Butyrate; butanesulfonate; benzoate; Benzoic Acid Glucuronide; Benzamide; calcium(2+); S-carboxy ibuprofen; S-carboxy ibuprofen glucuronide; Cob(I)alamin; Cob(II)alamin; Carbamazepine; Carbamazepine Glucuronide; Cadmium; CD6168; CD6168 Glucuronide; cellobiose; L-cysteinylglycine; Chloramphenicol; Chloramphenicol 3-Glucuronide; Choline; Cholate; Citrate; Chloride; Celecoxib; Carboxycelecoxib; Carboxycelecoxib Glucuronide; Celecoxib Glucuronide; Clopidogrel Carboxylic Acid; Clopidogrel Acyl-Beta-D-Glucuronide; Carbon dioxide; Co2+; L-Carnitine; cerivastatin-M1; cerivastatin-M23; cytosine; crotonobetaine; Cu2+; cerivastatin-M1-glucuronide; cerivastatin-M23-glucuronide; Cyanate; Cytidine; Clonazepam; Deaminated Amiodarone (M5); Deaminated Amiodarone Glucuronide (M14); 2-deoxyadenosine; Diclofenac; Diclofenac Acyl Glucuronide; deoxycholic acid; Deoxycytidine; Di-N-Desethylamiodarone (DDEA); Di-N-Desethylamiodarone Glucuronide Conjugate (DDEA_Glc); Desmethylastemizole; Desmethylastemozole Glucuronide; Gemcitabine; 2,2-Difluorodeoxyuridine; glycochenodeoxycholate; Deoxyguanosine; 5,6-Dihydro-5-fluorouracil; 2,3-dihydroxicinnamic acid; 3-(2,3-Dihydroxyphenyl)propanoate; Digoxin; Digoxin 16-Glucuronide; Deoxyinosine; Deleobuvir; Deleobuvir Glucuronide; Dimethylamine; Dimethyl sulfide; Dimethyl sulfoxide; 5-O-Desmethyl Donepezil; 6-O-Desmethyldonepezil; Donepezil Metabolite M11; Donepezil Metabolite M12; Donepezil Metabolite M13; Donepezil Metabolite M14; Donepezil Metabolite M9; Etravarine Dihydroxylated (M4, M5, M6); Etravarine Dihydroxylated Glucuronide; Dihydroxyvoriconazole; Dihydroxyvoriconazole Glucuronide; Dopamine; 2-deoxy-D-ribose; Deoxyuridine; Dextrorphan; Dextrorphan O-Glucuronide; Efavirenz; Efavirenz Glucuronide; Eltrombopag; Eltrombopag Glucuronide (M2); Eltrombopag M3 (Glucuronide Conjugate); Eltrombopag M4 (Glucuronide Conjugate); Estradiol c; 17beta-estradiol 3-glucosiduronic acid; Estriol c; 16-Glucuronide-estriol; Estrone cytosol; estrone 3-glucosiduronic acid; Ethanolamine; ethanesulfonate; Ethanol; Ezetimibe; Ezetimibe Glucuronide; formaldehyde; 5-Fluorocytosine; Fe2+; Fe3+; Ferrichrome; Folate; Formate; D-Fructose; D-Fructuronate; L-Fucose 1-phosphate; Fumarate; fluvastatin; fluvstatin-glucuronide; des-isopropyl-dihydro-fluvastatin-tetranor; des-isopropyl-dihydro-fluvastatin-tetranor-glucuronide; D-Glucose 6-phosphate; D-Galactose; D-Galactarate; D-Galactonate; galactitol; D-Galacturonate; D-Glucosamine; gamma-butyrobetaine; glycocholate; glucuronide-conjugate of 3-methoxy-acetaminophen; D-glucose; D-gluconate; D-glucarate(2-); D-glucuronate; L-glutamine; Galantamine; Galantamine Glucuronide; L-glutamate; Glycine; Glycyl-L-asparagine; Glycyl-L-aspartate; glycine betaine; Glycerol; Glycerol 3-phosphate; glycolate; Gly-Cys.
Boundary reactions, extracellular space, both ways: Glycyl-L-glutamine; Glycyl-L-glutamate; Glycylleucine; Glycyl-L-methionine; Glycylphenylalanine; Glycylproline; Glycyl-L-tyrosine; Gemfibrozil; Gemfibrozil 1-O-Beta-Glucuronide; Gemfibrozil M1 (4-Ring Hydroxylated Metabolite); Gemfibrozil M2 (Benzyl Alcohol Metabolite); Gemfibrozil M3 (Benzoic Acid Metabolite); M3 Glucuronide; M2 Glucuronide; M1 Glucuronide; Guanosine; glucuronide-thiomethyl-acetaminophen conjugate; proton; Hydrogen; Water; Hexadecanoate (n-C16:0); hexanesulfonate; Hg2+; L-histidine; Hesperetin; Hesperetin 3,7-Diglucuronide; Hesperetin 3-O-Glucuronide (Aglycone Of Hesperidin); Hesperetin 3-O-Sulfate; Hesperetin 3-O-Glucuronide 7-Sulfate; Hesperetin 7-O-Glucuronide (Aglycone Of Hesperidin); Hesperetin 7-O-Sulfate; Hesperetin 7-O-Glucuronide 3-Sulfate; Hypoxanthine; ibuprofen-S; ibuprofen acyl glucuronide; L-Idonate; L-isoleucine; Indomethacin; Indomethacin Glucuronide; indole-3-acetate; Indole; Inosine; Indinavir; Indanyl Glucuronide M1; Isethionic acid; Isoniazid; Isosorbide 5-Mononitrate; Isosorbide 5-Mononitrate 2-Beta-D-Glucuronide; potassium; Ketoprofen (2-(3-Benzoylphenyl)Propionic Acid); Ketoprofen Glucuronide; D-lactate; L-lactate; Lactulose; Lactose; L-leucine; Losartan-E3174/ losartan-M6; Losartan; Losartan-N1-glucuronide; Losartan-M4 (glucuronide derivative); Losartan-N2-glucuronide / Losartan-M7; L-lysine; L-malate; Maltose; Maltohexaose; maltotriose; D-Mannose; D-Mannose 6-phosphate; mannotriose (beta-1,4); Midazolam; Midazolam Glucuronide; Midazolam-Glucuronide; Melibiose; methanol; D-Methionine; L-methionine; L-methionyl-L-alanine; L-methionine-R-sulfoxide; L-Methionine Sulfoxide; magnesium; Misonidazole; Misonidazole Glucuronide; Mn2+; D-Mannitol; 3-(n-Morpholino)Propanesulfonic Acid; Menaquinone 7; Menaquinone 8; Morphine; Morphine 3-Glucuronide; Morphine 6-Glucuronide; methanesulfonate; Metronidazole; Metronidazole Beta-D-Glucuronide; Sodium; Nicotinate; Nicotinamide; Nitrosochloramphenicol; Ammonium; NMN; Nitrite; Nitrate; Nisoldipine (M5); Nisoldipine (M5) Glucuronide; Norverapamil; Norverapamil Glucuronide; Nitrazepam, Benzalin, Neozepam; O2; octadecanoate (n-C18:0); O-Desmethylepigalantamine; O-Desmethylepigalantamine Glucuronide; O-Desmethylgalantamine; O-Desmethylgalantamine Glucuronide; Etravarine Monohydroxylated (M1, M2, M3); Etravarine Monohydroxylated Glucuronide (M7); P-Hydroxyphenobarbital; Phenobarbital O-Glucuronide; Ornithine; oxalate(2-); phenylacetate; Lead; p-Cresol; L-phenylalanine; Protoheme; p-hydroxyphenylpropionic acid; 3-(3-Hydroxyphenyl)Propionate Glucuronide; Phenacetin Glucuronide; hydrogenphosphate; Pimelate; (R)-Pantothenate; Propionate; Diphosphate; Phenylpropanoate; L-proline; Probenecid; Probenecid Acyl Beta-D-Glucuronide; Prontosil; Prontosil Glucuronide; Propranolol; Propranolol Glucuronide; Paroxetine Mi; Paroxetine Mii; Paroxetine Mii Glucuronide; Paroxetine Mi Glucuronide; Putrescine; pitavastatin; pitavastatin-glucuronide; pravastatin; pravastatin glucuronide; Pyridoxamine; Pyridoxal.
Boundary reactions, extracellular space, both ways: Pyridoxine; R406; Lactam N-Glucuronide Of R406; R529; Glucuronide R529; R788 (Fostamatinib); Regorafenib; regorafenib-N-ß-glucuronide; Repaglinide; Repaglinide Acyl-Beta-D-Glucuronide; D-ribose; Riboflavin; L-Rhamnose; SKF 104557 (N-Despropyl Ropinirole); SKF 104557 Carbamyl Glucuronide; SKF 96990; SKF 96990 Glucuronide; Hydroxy Ropinirole; SKF 89124 Glucuronide; rosuvastatin; rosuvastatin-glucuronide; Salicin; Sb-611855 (Intermediate Of M3); Sb_Y (Intermediate Of M4); D-glucitol; SCH 488128; SCH 57871; SCH 57871 Glucuronide; selenate; selenite; D-serine; L-serine; Nw 1689 (N-Dealkylated Safinamide); Nw 1689 Acyl Glucuronide; Sulfathiazole; Sulfathiazole Glucuronide; Siroheme; simvastatin-acyl-glucuronide; 2-Sulfamoylacetylphenol; 2-Sulfamoylacetylphenol Glucuronide; simvastatin dihydroxy acid form; SN-38; SN38 glucuronide; sulfate; Spermidine; Sulfinpyrazone; Sulfinpyrazone Glucuronide; Sulfinpyrazone Sulfone; Sulfinpyrazone Sulfone Glucuronide; Sitagliptin; Sitagliptin M3 (Ether Glucuronide Conjugate Of A Hydroxylated Derivative); Sitagliptin M4 (N-Carbomyl Glucuronide Conjugate); Succinate; Sucrose; sulfoacetate; D-Tagaturonate; N-(2-Methyl-3-Chlorophenyl)-Anthranilic Acid; Taurine; taurocholate; taurochenodeoxycholate; Taurodeoxycholic acid; Troglitazone; Troglitazone Glucuronide; 5,6,7,8-Tetrahydrofolate; Thiamin; L-threonine; thiomethyl-sulphoxide-conjugate-acetaminophen; Thymidine; Tolfenamic Acid; Tolfenamic Acid 1A; Tolfenamic Acid 1B; Tolfenamic Acid 1X; Tolfenamic Acid 2; Tolfenamic Acid 2A; Tolfenamic Acid 3; Tolfenamic Acid 4; N-(2-Hydroxymethyl-3-Chlorophenyl)-Anthranilic Acid; N-(2-Hydroxymethyl-3-Chloro-4-Hydroxyphenyl)-Anthranilic Acid; N-(2-Formyl-3-Chlorophenyl) Anthranilic Acid; N-(2-Methyl-3- Chloro-4-Hydroxyphenyl)-Anthranilic Acid; Tolfenamic Acid M4A; N-(2-Methyl-3-Chloro-5-Hydroxyphenyl)-Anthranilic Acid; Tolfenamic Acid M5A; Tolfenamic Acid M5B; N-(2-Carboxy-3-Chlorophenyl)-Anthranilic Acid; N-(2-Methyl-3-Chloro-4-Metoxyphenyl)-Anthranilic Acid; Telmisartan; Telmisartan Glucuronide; trimethylamine; thiomethyl-conjugate-acetaminophen; Trimethylamine N-oxide; Tolcapone; Tolcapone N-Acetyl Amino Metabolite; Tolcapone N-Acetyl Amino Glucuronide; Tolcapone Amine Derivative; Tolcapone Amine Glucuronide; Tolcapone 3-Beta-D-Glucuronide; Tempol 1-O-Glucuronide And 4-O-Glucoside; Tempol 4-O-Glucoside; Tempol 4-O-Glucuronide; Tempol Hydroxylamine; Trehalose; L-tryptophan; thiomethyl-sulphoxide-acetaminophen-glucuronide; thiosulfate(2-); tetradecanoate (n-C14:0); L-tyrosine; uracil; Uridine; L-valine; Xanthine; xanthosine; aldehydo-D-xylose; Zinc.